EMBL GEMs Streptococcus pyogenes M1 GAS SF370: Oxidative Phosphorylation
Organism: Streptococcus pyogenes M1 GAS SF370
8 reactions and 5 genes.
The model file names no subsystems; reactions are grouped by the subsystem or pathway that their identifiers have in BiGG, VMH, KEGG or MetaCyc, so a group may be only a fragment of its pathway.

- ATP [cytosol] + H2O [cytosol] + Calcium [extracellular space] -> ADP [cytosol] + Calcium [cytosol] + H+ [cytosol] + Phosphate [cytosol]. Calcium transport via ABC system (EC 3.6.3.8), encoded by NP_268873.1.
- 2.5 H+ [cytosol] + 0.5 O2 [cytosol] + Ubiquinol-8 [cytosol] -> H2O [cytosol] + Ubiquinone-8 [cytosol] + 2.5 H+ [extracellular space]. Cytochrome oxidase bo3 (ubiquinol-8: 2.5 protons), no gene assigned.
- Glycerol 3-phosphate + Ubiquinone-8 -> Dihydroxyacetone phosphate + Ubiquinol-8 in the cytosol. Glycerol-3-phosphate dehydrogenase (ubiquinone-8), encoded by NP_269718.1.
- Glycerol 3-phosphate + Menaquinone 8 -> Dihydroxyacetone phosphate + Menaquinol 8 in the cytosol. Glycerol-3-phosphate dehydrogenase (menaquinone-8), encoded by NP_269718.1.
- NAD+ + NADPH -> NADH + NADP+ in the cytosol. NAD transhydrogenase (EC 1.6.1.3), encoded by NP_269859.1.
- H+ + NADPH + Oxidized thioredoxin -> NADP+ + Reduced thioredoxin in the cytosol. Thioredoxin reductase (NADPH) (EC 1.8.1.9), encoded by NP_269057.1 or NP_270012.1.
- 2-Demethylmenaquinol 8 [cytosol] + Dimethyl sulfoxide [extracellular space] -> 2-Demethylmenaquinone 8 [cytosol] + Dimethyl sulfide [extracellular space] + H2O [extracellular space]. Dimethyl sulfoxide reductase (Demethylmenaquinol 8), no gene assigned.
- 2-Demethylmenaquinone 8 + Glycerol 3-phosphate -> 2-Demethylmenaquinol 8 + Dihydroxyacetone phosphate in the cytosol. Glycerol-3-phosphate dehydrogenase (demethylmenaquinone-8) (EC 1.1.99.5), encoded by NP_269718.1.

Genes: NP_268873.1, NP_269718.1, NP_269859.1, NP_269057.1, NP_270012.1